One subsystem of cobraModels (diCenzo-GC/S_meliloti_pSymA_swapping), a genome-scale metabolic model of an organism or community that the file does not name: 6 reactions and 4 genes.
The model file names no subsystems; reactions are grouped by the subsystem or pathway that their identifiers have in BiGG, VMH, KEGG or MetaCyc, so a group may be only a fragment of its pathway.

1. Undecaprenyl-diphosphate phosphohydrolase, EC 3.6.1.27
   H2O + Bactoprenyl diphosphate => H+ + Phosphate + Undecaprenylphosphate  (cytosol)
   Genes: smc00408 or (smc00408)

2. UDPMurAc(oyl-L-Ala-D-gamma-Glu-L-Lys-D-Ala-D-Ala):undecaprenyl-, EC 2.7.8.13
   Undecaprenylphosphate + UDPMurAc(oyl-L-Ala-D-gamma-Glu-L-Lys-D-Ala-D-Ala) <=> UMP + MurAc(oyl-L-Ala-D-gamma-Glu-L-Lys-D-Ala-D-Ala)-diphospho- undecaprenol  (cytosol)
   Genes: smc01863 or (smc01863)

3. UDPMurAc(oyl-L-Ala-D-gamma-Glu-L-Lys-D-Ala-D-Ala):undecaprenyl-, EC 2.7.8.13
   Undecaprenylphosphate + UDP-N-acetylmuramoyl-L-alanyl-D-glutamyl-6-carboxy-L-lysyl-D-alanyl- D-alanine <=> UMP + Undecaprenyl-diphospho-N-acetylmuramoyl-L-alanyl-D-glutamyl-meso-2-6-diaminopimeloyl-D-alanyl-D-alanine  (cytosol)
   Genes: smc01863 or (smc01863)

4. UDP-N-acetylglucosamine-N-acetylmuramyl-(pentapeptide)pyrophosphoryl-undecaprenol N-acetylglucosamine transferase, EC 2.4.1.227
   UDP-N-acetylglucosamine + Undecaprenyl-diphospho-N-acetylmuramoyl-L-alanyl-D-glutamyl-meso-2-6-diaminopimeloyl-D-alanyl-D-alanine <=> UDP + Undecaprenyl-diphospho-N-acetylmuramoyl--N-acetylglucosamine-L-ala-D-glu-meso-2-6-diaminopimeloyl-D-ala-D-ala  (cytosol)
   Genes: smc01866 or (smc01866)

5. UDP-N-acetylglucosamine-N-acetylmuramyl-(pentapeptide)pyrophosphoryl-undecaprenol N-acetylglucosamine transferase, EC 2.4.1.227
   UDP-N-acetylglucosamine + MurAc(oyl-L-Ala-D-gamma-Glu-L-Lys-D-Ala-D-Ala)-diphospho- undecaprenol <=> UDP + Undecaprenyl-diphospho-N-acetylmuramoyl-(N-acetylglucosamine)-L-alanyl-gamma-D-glutamyl-L-lysyl-D-alanyl-D-alanine  (cytosol)
   Genes: smc01866 or (smc01866)

6. Undecaprenyl-diphospho-N-acetylmuramoyl-(N-acetylglucosamine)-, EC 6.3.5.-
   NH3 + ATP + Undecaprenyl-diphospho-N-acetylmuramoyl-(N-acetylglucosamine)-L-alanyl-gamma-D-glutamyl-L-lysyl-D-alanyl-D-alanine => H+ + Phosphate + ADP + Undecaprenyl-diphospho-N-acetylmuramoyl-(N-acetylglucosamine)-L-alanyl-D-isoglutaminyl-L-lysyl-D-alanyl-D-alanine  (cytosol)
   Genes: smc00948 or (smc00948)

Subsystem: Peptidoglycan biosynthesis